Path2Models BMID000000140612: C5-Branched dibasic acid metabolism
Organism: Rhodobacter sphaeroides (strain ATCC 17023 / 2.4.1 / NCIB 8253 / DSM 158)
8 reactions and 17 genes.
The model assigns no subsystems; reactions are grouped by the KEGG pathway of their KEGG reaction, so a group may be only a fragment of its pathway. Arrows are two-way because the pipeline did not curate directions.

1. R03898 (MNXR15483_i), EC 4.2.1.35
   H2O + citraconate(2-) ⇌ D-erythro-3-methylmalate(2-)  (intracellular)
   Genes: RSP_0862 or RSP_0863

2. (2R,3S)-3-methylmalate:NAD+ oxidoreductase (MNXR14719_i), EC 1.1.1.85, 1.1.1.n5
   NADH(2-) + CO(2) + 2-oxobutanoate ⇌ D-erythro-3-methylmalate(2-) + NAD(+)  (intracellular)
   Genes: RSP_0859

3. (R)-2-Methylmalate hydro-lyase (MNXR7636_i), EC 4.2.1.35
   H2O + citraconate(2-) ⇌ D-citramalate(2-)  (intracellular)
   Genes: RSP_0862 or RSP_0863

4. pyruvate:pyruvate acetaldehydetransferase (decarboxylating) (MNXR392_i), EC 2.2.1.6, 4.1.3.18
   H(+) + 2 pyruvate ⇌ CO(2) + 2-acetyllactate  (intracellular)
   Genes: RSP_2636 or RSP_2637 or RSP_3155 or MetaCyc_GJAS_3291_MONOMER or MetaCyc_GJAS_3412_MONOMER or MetaCyc_GJAS_1253_MONOMER or MetaCyc_GJAS_1254_MONOMER or MetaCyc_GJAS_3988_MONOMER

5. 4-hydroxy-4-methyl-2-oxoglutarate pyruvate-lyase (pyruvate-forming) (MNXR7097_i), EC 4.1.3.17
   2 pyruvate ⇌ 4-hydroxy-4-methyl-2-oxoglutarate(2-)  (intracellular)
   Genes: RSP_3170 or MetaCyc_GJAS_3799_MONOMER

6. R05076 (MNXR59771_i)
   H2O + mesaconyl-C1-CoA ⇌ (2R,3S)-β-methylmalyl-CoA  (intracellular)
   Genes: RSP_0973

7. L-erythro-3-Methylmalyl-CoA glyoxylate-lyase (propanoyl-CoA-forming) (MNXR14704_i), EC 4.1.3.24
   glyoxylate + propionyl-CoA(4-) ⇌ (2R,3S)-β-methylmalyl-CoA  (intracellular)
   Genes: RSP_1771

8. Itaconate:CoA ligase (ADP-forming) (MNXR3139_i), EC 6.2.1.5
   CoA + itaconate(2-) + ATP ⇌ itaconyl-CoA(5-) + ADP + phosphate  (intracellular)
   Genes: RSP_0966 or RSP_0967